Anthocyanin biosynthesis in Lacticaseibacillus thailandensis DSM 22698 = JCM 13996
Subsystem of Lactobacillus thailandensis DSM 22698 = JCM 13996 (Tjmoutinho/Lactobacillus), a genome-scale metabolic model of Lacticaseibacillus thailandensis DSM 22698 = JCM 13996. It holds 6 reactions and 1 gene.
The model file names no subsystems; reactions are grouped by the subsystem or pathway that their identifiers have in BiGG, VMH, KEGG or MetaCyc, so a group may be only a fragment of its pathway.

1. hydroxycinnamoyl-CoA:anthocyanidin 3,5-diglucoside 5-O-glucoside-6'''-O-hydroxycinnamoyltransferase, EC 2.3.1.153
   4-Coumaroyl-CoA + Pelargonin <=> CoA + Pelargonidin 3-O-beta-D-glucoside 5-O-(6-coumaroyl-beta-D-glucoside)  (cytosol)
   Genes: 1423810_._4_._peg_._891

2. hydroxycinnamoyl-CoA:anthocyanidin 3,5-diglucoside 5-O-glucoside-6'''-O-hydroxycinnamoyltransferase, EC 2.3.1.153
   Caffeoyl-CoA + Cyanin <=> CoA + Cyanidin 3-glucoside 5-caffeoylglucoside  (cytosol)
   Genes: 1423810_._4_._peg_._891

3. hydroxycinnamoyl-CoA:anthocyanidin 3,5-diglucoside 5-O-glucoside-6'''-O-hydroxycinnamoyltransferase, EC 2.3.1.153
   Caffeoyl-CoA + Delphin <=> CoA + Delphinidin 3-glucoside 5-caffoyl-glucoside  (cytosol)
   Genes: 1423810_._4_._peg_._891

4. hydroxycinnamoyl-CoA:anthocyanidin 3,5-diglucoside 5-O-glucoside-6'''-O-hydroxycinnamoyltransferase, EC 2.3.1.153
   4-Coumaroyl-CoA + Delphin <=> CoA + Delphinidin 3-O-beta-D-glucoside 5-O-(6-coumaroyl-beta-D-glucoside)  (cytosol)
   Genes: 1423810_._4_._peg_._891

5. hydroxycinnamoyl-CoA:anthocyanidin 3,5-diglucoside 5-O-glucoside-6'''-O-hydroxycinnamoyltransferase, EC 2.3.1.153
   Caffeoyl-CoA + Pelargonin <=> CoA + Pelargonidin 3-glucoside 5-caffeoylglucoside  (cytosol)
   Genes: 1423810_._4_._peg_._891

6. hydroxycinnamoyl-CoA:anthocyanidin 3,5-diglucoside 5-O-glucoside-6'''-O-hydroxycinnamoyltransferase, EC 2.3.1.153
   4-Coumaroyl-CoA + Cyanin <=> CoA + Cyanidin 3-O-beta-D-glucoside 5-O-(6-coumaroyl-beta-D-glucoside)  (cytosol)
   Genes: 1423810_._4_._peg_._891